One subsystem of BV (cumbof/muODE), a genome-scale metabolic model of an organism or community that the file does not name: 6 reactions and 3 genes.

1. alanine racemase, EC 5.1.1.10, 5.1.1.1
   L-Alanine <-> D-Alanine  (cytosol)
   Genes: CP000139_1_1796 or CP000139_1_2086 or CP000139_1_4205

2. glutamine racemase, EC 5.1.1.10, 5.1.1.1
   L-Glutamine <-> D-Glutamine  (cytosol)
   Genes: CP000139_1_1796 or CP000139_1_2086 or CP000139_1_4205

3. serine racemase, EC 5.1.1.10, 5.1.1.1
   L-Serine <-> D-Serine  (cytosol)
   Genes: CP000139_1_1796 or CP000139_1_2086 or CP000139_1_4205

4. ornithine racemase, EC 5.1.1.10, 5.1.1.1
   Ornithine <-> D-Ornithine  (cytosol)
   Genes: CP000139_1_1796 or CP000139_1_2086 or CP000139_1_4205

5. 2-Amino-3-mercaptopropionic acid racemase, EC 5.1.1.10, 5.1.1.1
   L-Cysteine <-> D-Cysteine  (cytosol)
   Genes: CP000139_1_1796 or CP000139_1_2086 or CP000139_1_4205

6. amino-acid racemase, EC 5.1.1.10, 5.1.1.1
   L-Amino acid <-> D-Amino acid  (cytosol)
   Genes: CP000139_1_1796 or CP000139_1_2086 or CP000139_1_4205

Subsystem: PWY-8072